A KEGG organism pathway
Organism: Vibrio parahaemolyticus O1:K33 CDC_K4557 (Prokaryotes > Bacteria > other Gammaproteobacteria > Vibrio)
Derived from the reference map by orthology, which does not show that the pathway is active here.
Only part of this genome's gene assignments is listed here.

Reaction sequence 1
1) Nitrate => Nitrite. Nitrite + Acceptor + H2O <=> Nitrate + Reduced acceptor (R00798, EC 1.7.99.-). Catalysed by assimilatory nitrate reductase catalytic subunit: M636_04705; nitrate reductase (cytochrome): M636_05385; nitrate reductase (cytochrome), electron transfer subunit: M636_05390. Alternatively: 2 Ferrocytochrome + Nitrate <=> 2 Ferricytochrome + Nitrite + H2O (R03071, EC 1.9.6.1). Catalysed by nitrate reductase (cytochrome): M636_05385.
2) Nitrite => Ammonia. Ammonia + 3 NAD+ + 2 H2O <=> Nitrite + 3 NADH + 3 H+ (R00787, EC 1.7.1.15). Catalysed by nitrite reductase (NADH) large subunit: M636_04315, M636_04665; nitrite reductase (NADH) small subunit: nirD (M636_04310), M636_04660. Alternatively: Ammonia + 2 H2O + 6 Ferricytochrome c <=> Nitrite + 6 Ferrocytochrome c + 6 H+ (R05712, EC 1.7.2.2). Catalysed by nitrite reductase (cytochrome c-552): nrfA (M636_12185).

Name of this pathway: Nitrogen cycle - Vibrio parahaemolyticus O1:K33 CDC_K4557
KEGG pathway vpk01310
Class: Pathway map

Modules complete in this genome
Dissimilatory nitrate reduction, nitrate => ammonia (M00530)
